Transport, Peroxisomal in Homo sapiens
Subsystem of SK_MEL_2_Zielinski_2017_core (PhysiCelldFBA/dfba_sbml_models), a genome-scale metabolic model of Homo sapiens. It holds 12 reactions.
The model file names no subsystems; reactions are grouped by the subsystem or pathway that their identifiers have in BiGG, VMH, KEGG or MetaCyc, so a group may be only a fragment of its pathway.

reaction | equation | compartment | EC | gene rule | PMID
ADPtx: ADP transporter, peroxisomal | ADP [cytosol] <=> ADP [peroxisome] | several | - | - | -
ATPtx: ATP transporter, peroxisomal | ATP [cytosol] <=> ATP [peroxisome] | several | - | - | -
CO2tp: CO2 peroxisomal transport | CO2 [cytosol] <=> CO2 [peroxisome] | several | - | - | -
COAtp: coenzyme A transport, peroxisomal | CoA [cytosol] <=> CoA [peroxisome] | several | - | - | -
FRDPtr: lipid, flip-flop intracellular transport | Farnesyl diphosphate [peroxisome] <=> Farnesyl diphosphate [endoplasmic reticulum] | several | - | - | -
H2Otp: H2O transport, peroxisomal | H2O [cytosol] <=> H2O [peroxisome] | several | - | - | -
HMGCOAtx: Hydroxymethylglutaryl-CoA reversible peroxisomal transport | Hydroxymethylglutaryl-CoA [cytosol] <=> Hydroxymethylglutaryl-CoA [peroxisome] | several | - | - | -
Htx: H transporter, peroxisome | H+ [cytosol] <=> H+ [peroxisome] | several | - | - | -
NADPHtxu: NADPH transporter, peroxisome | NADPH [cytosol] => NADPH [peroxisome] | several | - | - | -
NADPtxu: NADP transporter, peroxisome | NADP+ [peroxisome] => NADP+ [cytosol] | several | - | - | -
O2tp: O2  transport, peroxisomal | O2 [cytosol] <=> O2 [peroxisome] | several | - | - | -
PPItx: Diphosphate transporter, peroxisome | Diphosphate [cytosol] <=> Diphosphate [peroxisome] | several | - | - | -